Gut microbiome atlas model msp_0019: Nitrogen metabolism
Organism: Bacteroides faecis (metagenomic species pangenome msp_0019)
6 reactions.
The model file names no subsystems; reactions are grouped by the subsystem or pathway that their identifiers have in BiGG, VMH, KEGG or MetaCyc, so a group may be only a fragment of its pathway.

- H+ + H2CO3 ⇌ H2O + CO2 in the cytosol. Carbonic acid hydro-lyase (EC 4.2.1.1), no gene assigned.
- NADH + 2 H+ + Hydroxylamine → H2O + NAD + NH3 in the cytosol. Ammonia:(acceptor) oxidoreductase (EC 1.7.1.10, 1.7.99.1), no gene assigned.
- 2 H2O + R-CN ⇌ NH3 + Carboxylic acid in the cytosol. Nitrile aminohydrolase (EC 3.5.5.1, 3.5.5.2, 3.5.5.5, 3.5.5.7), no gene assigned.
- ADP + Carbamoylphosphate → ATP + H+ + Carbamate in the cytosol. ATP:carbamate phosphotransferase (EC 2.7.2.2), no gene assigned.
- 2 H2O + NH3 + 6 Cytochrome c3+ → 8 H+ + Nitrite + 6 Cytochrome c2+ in the cytosol. ammonia:ferricytochrome-c oxidoreductase (EC 1.7.2.2), no gene assigned.
- O2 + FMNH2 + Ethylnitronate → H2O + FMN + Acetaldehyde + Nitrite in the cytosol. ethylnitronate:oxygen 2-oxidoreductase (nitrite-forming) (EC 1.13.12.16), no gene assigned.